One subsystem of AAA027M14_SEED_model (joshamilton/Hamilton_acI_2017), a genome-scale metabolic model of an organism or community that the file does not name: 3 reactions and 1 gene.
The model file names no subsystems; reactions are grouped by the subsystem or pathway that their identifiers have in BiGG, VMH, KEGG or MetaCyc, so a group may be only a fragment of its pathway.

1. Propinol adenylate:CoA ligase (AMP-forming), EC 6.2.1.17
   CoA + Propionyladenylate -> Propionyl-CoA + AMP  (cytosol_0)
   Genes: AAA027M14_CDS_876

2. Propanoate:CoA ligase (ADP-forming), EC 6.2.1.13
   ATP + Propionate + CoA <-> Propionyl-CoA + Phosphate + ADP  (cytosol_0)
   Genes: unknown gene and AAA027M14_CDS_876

3. Propanoate:CoA ligase (AMP-forming), EC 6.2.1.17
   PPi + Propionyladenylate -> H+ + ATP + Propionate  (cytosol_0)
   Genes: AAA027M14_CDS_876

Subsystem: Propanoate metabolism